One subsystem of AGORA 1.03 Hafnia alvei ATCC 51873, a genome-scale metabolic model of Hafnia alvei ATCC 51873: 10 reactions and 10 genes.

1. 4-amino-5-hydroxymethyl-2-methylpyrimidine synthetase
   5-amino-1-(5-phospho-D-ribosyl)imidazole + H2O -> 4-Amino-5-hydroxymethyl-2-methylpyrimidine + glycolaldehyde + 0.5 O2 + phosphate  (cytosol)
   Genes: g.23113.CDS.339

2. hydroxymethylpyrimidine kinase (ATP), EC 2.7.1.49
   4-Amino-5-hydroxymethyl-2-methylpyrimidine + ATP -> 4-Amino-2-methyl-5-phosphomethylpyrimidine + ADP + H+  (cytosol)
   Genes: 1002364.3.peg.1645

3. phosphomethylpyrimidine kinase, EC 2.7.4.7
   4-Amino-2-methyl-5-phosphomethylpyrimidine + ATP -> 2-Methyl-4-amino-5-hydroxymethylpyrimidine diphosphate + ADP  (cytosol)
   Genes: 1002364.3.peg.1645

4. thiamine-phosphate diphosphorylase, EC 2.5.1.3
   2-Methyl-4-amino-5-hydroxymethylpyrimidine diphosphate + 4-Methyl-5-(2-phosphoethyl)-thiazole + H+ -> Diphosphate + Thiamin monophosphate  (cytosol)
   Genes: 1002364.3.peg.275

5. thiamine-phosphate kinase, EC 2.7.4.16
   ATP + Thiamin monophosphate -> ADP + Thiamine diphosphate  (cytosol)
   Genes: g.23113.CDS.4236

6. 4-amino-2-methyl-5-phosphomethylpyrimidine synthetase
   5-amino-1-(5-phospho-D-ribosyl)imidazole + H2O + NAD+ -> 4-Amino-2-methyl-5-phosphomethylpyrimidine + 2 Formate + 3 H+ + NADH  (cytosol)
   Genes: 1002364.3.peg.274

7. thiazole phosphate synthesis
   ATP + L-cysteine + 1-deoxy-D-xylulose 5-phosphate + L-tyrosine -> 4-Hydroxy-benzyl alcohol + 4-Methyl-5-(2-phosphoethyl)-thiazole + L-alanine + AMP + CO2 + H2O + H+ + Diphosphate  (cytosol)
   Genes: 1002364.3.peg.278

8. thiamine kinase, EC 2.7.1.89
   ATP + Thiamin -> ADP + H+ + Thiamin monophosphate  (cytosol)
   Genes: g.23113.CDS.2695

9. thiaminase, EC 3.5.99.2
   H2O + Thiamin -> 4-Amino-5-hydroxymethyl-2-methylpyrimidine + 4-Methyl-5-(2-hydroxyethyl)-thiazole + H+  (cytosol)
   Genes: g.23113.CDS.4024 or g.23113.CDS.2468

10. hydroxyethylthiazole kinase, EC 2.7.1.50
   4-Methyl-5-(2-hydroxyethyl)-thiazole + ATP -> 4-Methyl-5-(2-phosphoethyl)-thiazole + ADP + H+  (cytosol)
   Genes: g.23113.CDS.1035

Genes: g.23113.CDS.339, 1002364.3.peg.274, g.23113.CDS.1035, 1002364.3.peg.1645, 1002364.3.peg.278, g.23113.CDS.2695, g.23113.CDS.4024, g.23113.CDS.2468, g.23113.CDS.4236, 1002364.3.peg.275

Subsystem: Thiamine metabolism